One subsystem of AGORA2 Bacillus cereus ISP3191, a genome-scale metabolic model of Bacillus cereus ISP3191, version 2.01: 3 reactions and 3 genes.

1. 2-Isopentenyl-diphosphate:ATP delta2-isopentenyltransferase
   ATP + Dimethylallyl diphosphate + proton <=> Isopentenyladenosine-5-triphosphate + Diphosphate  (cytosol)
   Genes: WP_002157735.1 or IGW_RS23855

2. 2-Isopentenyl-diphosphate:ADP delta2-isopentenyltransferase
   ADP + Dimethylallyl diphosphate + proton <=> Isopnetenyladenosine-5-diphosphate + Diphosphate  (cytosol)
   Genes: WP_002157735.1 or IGW_RS23855

3. Thiazole tautomerase (TenI)
   2-[(2R,5Z)-2-Carboxy-4-methylthiazol-5(2H)-ylidene]ethyl phosphate <=> 4-Methyl-5-[2-(phosphonooxy)ethyl]-1,3-thiazole-2-carboxylate  (cytosol)
   Genes: 1053216.3.4123_3.peg

Genes: WP_002157735.1, IGW_RS23855, 1053216.3.4123_3.peg

Subsystem: Zeatin biosynthesis